Galactose metabolism - Methanosarcina sp. MTP4
KEGG pathway metm00052
Organism: Methanosarcina sp. MTP4 (Prokaryotes > Archaea > Methanobacteriota > Methanosarcina)
The steps and any description are KEGG's general ones. This genome's genes are matched to them by orthology.
Class: Metabolism > Carbohydrate metabolism

## Galactose degradation, Leloir pathway, galactose => alpha-D-glucose-1P (module M00632, partly present)
(1) D-Galactose => alpha-D-Galactose. Reaction R10619. No gene is listed for this step.
(2) alpha-D-Galactose => alpha-D-Galactose 1-phosphate. Reaction R01092. No gene is listed for this step.
(3) alpha-D-Galactose 1-phosphate + UDP-glucose <=> UDP-alpha-D-galactose + D-Glucose 1-phosphate. UDP-glucose + alpha-D-Galactose 1-phosphate <=> D-Glucose 1-phosphate + UDP-alpha-D-galactose (R00955, EC 2.7.7.12). Catalysed by UDPglucose--hexose-1-phosphate uridylyltransferase: MSMTP_0902.
(4) UDP-alpha-D-galactose <=> UDP-glucose. UDP-glucose <=> UDP-alpha-D-galactose (R00291, EC 5.1.3.2). Catalysed by UDP-glucose 4-epimerase: MSMTP_0867, MSMTP_0128, MSMTP_0131.

## Further reactions
  D-Glucose 1-phosphate <=> UDP-glucose. UTP + D-Glucose 1-phosphate <=> Diphosphate + UDP-glucose (R00289, EC 2.7.7.9). Catalysed by UTP--glucose-1-phosphate uridylyltransferase: MSMTP_0211.
  D-Glucose 1-phosphate <=> alpha-D-Glucose 6-phosphate (R00959, EC 5.4.2.2). Catalysed by phosphomannomutase / phosphoglucomutase: MSMTP_3044.
